One subsystem of 490.6 (emmamglass/PATHGENN), a genome-scale metabolic model of Neisseria sicca: 42 reactions and 16 genes.
The model file names no subsystems; reactions are grouped by the subsystem or pathway that their identifiers have in BiGG, VMH, KEGG or MetaCyc, so a group may be only a fragment of its pathway.
Gene identifiers with a prefix, such as nsi:A6J88_07175, appear to be sequence matches in KEGG and can belong to other species.

1. Acyl-Coenzyme A Ligase, EC 6.2.1.3
   CoA + Palmitate + ATP → Palmitoyl-CoA + PPi + AMP + H+  (cytosol)
   Genes: nsi:A6J88_07175 or nsi:A6J88_12160 or cdy:F3K33_18190 or bgm:CAL15_20670

2. ACCOACr, EC 6.4.1.2
   Acetyl-CoA + H2CO3 + ATP → Phosphate + Malonyl-CoA + ADP + H+  (cytosol)
   Genes: nsi:A6J88_00885 or nsi:A6J88_00895 or nsi:A6J88_11385 or nsi:A6J88_07060

3. FabD, EC 2.3.1.39, 2.3.1.85, 2.3.1.86
   H+ + Malonyl-CoA + ACP ⇌ CoA + Malonyl-acyl-carrierprotein-  (cytosol)
   Genes: nsi:A6J88_05580

4. 3-oxo-hexanoyl-[acyl-carrier protein] synthase, EC 2.3.1.179, 2.3.1.180, 2.3.1.41
   Malonyl-acyl-carrierprotein- + Butyryl-ACP ⇌ CO2 + 3-Oxohexanoyl-[acp] + ACP  (cytosol)
   Genes: nsi:A6J88_03925

5. 3-Hydroxyhexanoyl-[Acyl-Carrier Protein] Reductase, EC 1.1.1.100, 2.3.1.85, 2.3.1.86
   D-3-Hydroxyhexanoyl-[acp] + NADP ⇌ 3-Oxohexanoyl-[acp] + NADPH  (cytosol)
   Genes: nsi:A6J88_05625 or bts:Btus_3057 or dwd:DSCW_59070

6. Fatty-Acyl-Acp Hydrolase (N-C8:0), EC 3.1.2.-, 3.1.2.14
   H2O + Octanoyl-ACP ⇌ octanoate + H+ + ACP  (cytosol)
   Genes: lbt:AYR52_01855

7. Fatty-Acyl-Acp Hydrolase (N-C10:0), EC 3.1.2.-, 3.1.2.14
   H2O + Decanoyl-ACP ⇌ Decanoate + H+ + ACP  (cytosol)
   Genes: lbt:AYR52_01855

8. 3.1.2.21-RXN, EC 3.1.2.14
   H2O + Dodecanoyl-ACP ⇌ ddca + H+ + ACP  (cytosol)
   Genes: lbt:AYR52_01855

9. 3-oxoacyl-[acyl-carrier-protein] synthase, EC 2.3.1.179, 2.3.1.180, 2.3.1.41
   Myristoyl-ACP + Malonyl-acyl-carrierprotein- ⇌ CO2 + 3-oxohexadecanoyl-acp + ACP  (cytosol)
   Genes: nsi:A6J88_03925

10. (3R)-3-Hydroxypalmitoyl-[acyl-carrier-protein]:NADP+ oxidoreductase, EC 1.1.1.100, 2.3.1.85, 2.3.1.86
   R-3-hydroxypalmitoyl-acyl-carrierprotein- + NADP + 2 H+ ⇌ 3-oxohexadecanoyl-acp + NADPH  (cytosol)
   Genes: nsi:A6J88_05625 or bts:Btus_3057 or dwd:DSCW_59070

11. 3-oxo-decanoyl-[acyl-carrier protein] synthase, EC 2.3.1.179, 2.3.1.180, 2.3.1.41
   Octanoyl-ACP + Malonyl-acyl-carrierprotein- ⇌ CO2 + 3-oxodecanoyl-acp + ACP  (cytosol)
   Genes: nsi:A6J88_03925

12. (3R)-3-Hydroxydecanoyl-[acyl-carrier-protein]:NADP+ oxidoreductase, EC 1.1.1.100, 2.3.1.85, 2.3.1.86
   (R)-3-Hydroxydecanoyl-[acyl-carrier protein] + NADP ⇌ 3-oxodecanoyl-acp + NADPH + H+  (cytosol)
   Genes: nsi:A6J88_05625 or bts:Btus_3057 or dwd:DSCW_59070

13. Beta-Ketoacyl-Acp Synthetase, EC 2.3.1.179, 2.3.1.180, 2.3.1.41
   Dodecanoyl-ACP + Malonyl-acyl-carrierprotein- ⇌ CO2 + 3-oxotetradecanoyl-acp + ACP  (cytosol)
   Genes: nsi:A6J88_03925

14. 3-Oxo-Meristoyl-[Acyl-Carrier Protein] Reductase, EC 1.1.1.100, 2.3.1.85, 2.3.1.86
   HMA + NADP ⇌ 3-oxotetradecanoyl-acp + NADPH  (cytosol)
   Genes: nsi:A6J88_05625 or bts:Btus_3057 or dwd:DSCW_59070

15. 3-oxo-octanoyl-[acyl-carrier protein] synthase, EC 2.3.1.179, 2.3.1.180, 2.3.1.41
   H+ + Hexanoyl-ACP + Malonyl-acyl-carrierprotein- ⇌ CO2 + 3-oxooctanoyl-acp + ACP  (cytosol)
   Genes: nsi:A6J88_03925

16. (3R)-3-Hydroxyoctanoyl-[acyl-carrier-protein]:NADP+ oxidoreductase, EC 1.1.1.100, 2.3.1.85, 2.3.1.86
   (R)-3-Hydroxyoctanoyl-[acyl-carrier protein] + NADP ⇌ 3-oxooctanoyl-acp + NADPH + H+  (cytosol)
   Genes: nsi:A6J88_05625 or bts:Btus_3057 or dwd:DSCW_59070

17. Acetoacetyl-[Acyl-Carrier Protein] Synthase, EC 2.3.1.179, 2.3.1.180, 2.3.1.41
   Acetyl-ACP + Malonyl-acyl-carrierprotein- ⇌ CO2 + Acetoacetyl-ACP + ACP  (cytosol)
   Genes: nsi:A6J88_03925

18. (3R)-3-Hydroxybutanoyl-[acyl-carrier protein]:NADP+ oxidoreductase, EC 1.1.1.100, 2.3.1.85, 2.3.1.86
   (R)-3-Hydroxybutanoyl-[acyl-carrier protein] + NADP ⇌ Acetoacetyl-ACP + NADPH  (cytosol)
   Genes: nsi:A6J88_05625 or bts:Btus_3057 or dwd:DSCW_59070

19. 3-oxo-dodecanoyl-[acyl-carrier protein] synthase, EC 2.3.1.179, 2.3.1.180, 2.3.1.41
   Decanoyl-ACP + Malonyl-acyl-carrierprotein- ⇌ CO2 + 3-oxododecanoyl-acp + ACP  (cytosol)
   Genes: nsi:A6J88_03925

20. 3-Oxo-Dodecanoyl-[Acyl-Carrier Protein] Reductase, EC 1.1.1.100, 2.3.1.85, 2.3.1.86
   D-3-Hydroxydodecanoyl-[acp] + NADP ⇌ 3-oxododecanoyl-acp + NADPH  (cytosol)
   Genes: nsi:A6J88_05625 or bts:Btus_3057 or dwd:DSCW_59070

21. 3-Oxoacyl-[Acyl-Carrier-Protein] Synthase Homolog, EC 2.3.1.-, 2.3.1.179, 2.3.1.41
   H+ + hexadecanoyl-acp + Malonyl-acyl-carrierprotein- ⇌ 3-Oxostearoyl-[acp] + CO2 + ACP  (cytosol)
   Genes: nsi:A6J88_03925

22. C-acyltransferase(decarboxylating, oxoacyl- and enoyl-reducing), EC 1.3.1.9, 2.3.1.86
   Myristoyl-ACP + NAD ⇌ (2E)-Tetradecenoyl-[acp] + NADH + 2 H+  (cytosol)
   Genes: nsi:A6J88_02145

23. C-acyltransferase(decarboxylating, oxoacyl- and enoyl-reducing and, EC 1.3.1.10, 2.3.1.85
   NADP + Myristoyl-ACP ⇌ NADPH + 2 H+ + (2E)-Tetradecenoyl-[acp]  (cytosol)
   Genes: nsi:A6J88_02145

24. Fatty-Acid Synthase, EC 2.3.1.85, 2.3.1.86, 4.2.1.59
   HMA ⇌ H2O + (2E)-Tetradecenoyl-[acp]  (cytosol)
   Genes: nsi:A6J88_02625

25. Fatty-Acid Synthase, EC 2.3.1.85, 2.3.1.86, 4.2.1.58
   (R)-3-Hydroxyoctanoyl-[acyl-carrier protein] ⇌ H2O + (2E)-Octenoyl-[acp]  (cytosol)
   Genes: nsi:A6J88_02625

26. Enoyl-[Acyl-Carrier-Protein] Reductase (Nadph) (N-C8:0), EC 1.3.1.10, 1.3.1.39, 2.3.1.85
   (2E)-Octenoyl-[acp] + NADPH + H+ ⇌ Octanoyl-ACP + NADP  (cytosol)
   Genes: nsi:A6J88_02145

27. Trans Oct-2-Enoyl-[Acp] Reductase, EC 1.3.1.9, 2.3.1.86
   NAD + Octanoyl-ACP ⇌ NADH + H+ + (2E)-Octenoyl-[acp]  (cytosol)
   Genes: nsi:A6J88_02145

28. Fatty-Acid Synthase, EC 2.3.1.85, 2.3.1.86, 4.2.1.58
   D-3-Hydroxyhexanoyl-[acp] ⇌ H2O + (2E)-Hexenoyl-[acp]  (cytosol)
   Genes: nsi:A6J88_02625

29. Enoyl-[Acyl-Carrier-Protein] Reductase (Nadph) (N-C6:0), EC 1.3.1.10, 1.3.1.39, 2.3.1.85
   (2E)-Hexenoyl-[acp] + NADPH + H+ ⇌ Hexanoyl-ACP + NADP  (cytosol)
   Genes: nsi:A6J88_02145

30. Trans Hex-2-Enoyl-[Acp]-Reductase, EC 1.3.1.9, 2.3.1.86
   NAD + Hexanoyl-ACP ⇌ NADH + H+ + (2E)-Hexenoyl-[acp]  (cytosol)
   Genes: nsi:A6J88_02145

31. Fatty-Acid Synthase, EC 2.3.1.85, 2.3.1.86, 4.2.1.58
   (R)-3-Hydroxydecanoyl-[acyl-carrier protein] ⇌ H2O + H+ + (2E)-Decenoyl-[acp]  (cytosol)
   Genes: nsi:A6J88_02625

32. 2enoyl-acp reductase (c10:0), EC 1.3.1.9, 2.3.1.86
   Decanoyl-ACP + NAD ⇌ (2E)-Decenoyl-[acp] + NADH + 2 H+  (cytosol)
   Genes: nsi:A6J88_02145

33. Enoyl-[Acyl-Carrier-Protein] Reductase (Nadph) (N-C10:0), EC 1.3.1.10, 2.3.1.85
   NADPH + 2 H+ + (2E)-Decenoyl-[acp] ⇌ NADP + Decanoyl-ACP  (cytosol)
   Genes: nsi:A6J88_02145

34. Crotonoyl-[Acyl-Carrier-Protein] Hydratase, EC 4.2.1.58
   (R)-3-Hydroxybutanoyl-[acyl-carrier protein] ⇌ H2O + But-2-enoyl-[acyl-carrier protein]  (cytosol)
   Genes: nsi:A6J88_02625

35. 2enoyl-acp reductase (c4:0), EC 1.3.1.9, 2.3.1.86
   Butyryl-ACP + NAD ⇌ But-2-enoyl-[acyl-carrier protein] + NADH + 2 H+  (cytosol)
   Genes: nsi:A6J88_02145

36. Enoyl-[Acyl-Carrier-Protein] Reductase (Nadph) (N-C4:0), EC 1.3.1.10
   NADPH + 2 H+ + But-2-enoyl-[acyl-carrier protein] ⇌ NADP + Butyryl-ACP  (cytosol)
   Genes: nsi:A6J88_02145

37. Fatty-Acid Synthase, EC 2.3.1.85, 2.3.1.86, 4.2.1.58
   D-3-Hydroxydodecanoyl-[acp] ⇌ H2O + (2E)-Dodecenoyl-[acp]  (cytosol)
   Genes: nsi:A6J88_02625

38. Trans Dodec-2-Enoyl-[Acp] Reductase, EC 1.3.1.9, 2.3.1.86
   Dodecanoyl-ACP + NAD ⇌ (2E)-Dodecenoyl-[acp] + NADH + 2 H+  (cytosol)
   Genes: nsi:A6J88_02145

39. Enoyl-[Acyl-Carrier-Protein] Reductase (Nadph) (N-C12:0), EC 1.3.1.10, 1.3.1.39, 2.3.1.85
   NADPH + 2 H+ + (2E)-Dodecenoyl-[acp] ⇌ NADP + Dodecanoyl-ACP  (cytosol)
   Genes: nsi:A6J88_02145

40. Fatty-Acid Synthase, EC 2.3.1.85, 2.3.1.86, 4.2.1.61
   2 H+ + R-3-hydroxypalmitoyl-acyl-carrierprotein- ⇌ H2O + (2E)-Hexadecenoyl-[acp]  (cytosol)
   Genes: nsi:A6J88_02625

41. Hexadecanoyl-[Acyl-Carrier Protein:Malonyl-Coa, EC 1.3.1.10, 2.3.1.85
   (2E)-Hexadecenoyl-[acp] + NADPH + H+ ⇌ hexadecanoyl-acp + NADP  (cytosol)
   Genes: nsi:A6J88_02145

42. 2enoyl-acp reductase (c16:0), EC 1.3.1.9, 2.3.1.86
   NAD + hexadecanoyl-acp ⇌ NADH + H+ + (2E)-Hexadecenoyl-[acp]  (cytosol)
   Genes: nsi:A6J88_02145

Subsystem: Fatty acid biosynthesis